One subsystem of BV (cumbof/muODE), a genome-scale metabolic model of an organism or community that the file does not name: 5 reactions and 3 genes.

1. N6-(1,2-dicarboxyethyl)AMP AMP-lyase (fumarate-forming), EC 4.3.2.2
   Adenylosuccinate <=> AMP + Fumarate  (cytosol)
   Genes: CP000139_1_1654
   KEGG R01083; MetaNetX MNXR95493

2. 1-(5'-Phosphoribosyl)-5-amino-4-(N-succinocarboxamide)-imidazole AMP-lyase, EC 4.3.2.2
   SAICAR <=> H+ + Fumarate + AICAR  (cytosol)
   Genes: CP000139_1_1654
   MetaNetX MNXR95494

3. 10-Formyltetrahydrofolate:5'-phosphoribosyl-5-amino-4-imidazolecarboxamide formyltransferase, EC 2.1.2.3
   10-Formyltetrahydrofolate + AICAR <=> Tetrahydrofolate + FAICAR  (cytosol)
   Genes: CP000139_1_1853
   KEGG R04560; MetaNetX MNXR95639

4. IMP 1,2-hydrolase (decyclizing), EC 3.5.4.10
   H2O + IMP <=> FAICAR  (cytosol)
   Genes: CP000139_1_1853
   KEGG R01127; MetaNetX MNXR100783

5. 1-(5-Phosphoribosyl)-5-amino-4-carboxyimidazole:L-aspartate ligase (ADP-forming), EC 6.3.2.6
   ATP + L-Aspartate + 5'-Phosphoribosyl-4-carboxy-5-aminoimidazole => H+ + Phosphate + ADP + SAICAR  (cytosol)
   Genes: CP000139_1_2569
   MetaNetX MNXR103158

Subsystem: inosine-5'-phosphate biosynthesis I